Pentose phosphate pathway in Lactobacillus delbrueckii subsp. bulgaricus (strain ND02)
Subsystem of Path2Models BMID000000141793, a genome-scale metabolic model of Lactobacillus delbrueckii subsp. bulgaricus (strain ND02). It holds 16 reactions and 16 genes.
The model assigns no subsystems; reactions are grouped by the KEGG pathway of their KEGG reaction, so a group may be only a fragment of its pathway. Arrows are two-way because the pipeline did not curate directions.

1. D-fructose-1,6-bisphosphate D-glyceraldehyde-3-phosphate-lyase (glycerone-phosphate-forming) (MNXR2184_i), EC 4.1.2.13
   D-fructofuranose 1,6-bisphosphate(4-) <-> D-glyceraldehyde 3-phosphate + glycerone phosphate  (intracellular)
   Genes: LDBND_1478
   KEGG R01068, R01070

2. D-glyceraldehyde 3-phosphate:NADP+ oxidoreductase (MNXR6972_i), EC 1.2.1.9
   H2O + NADP(+) + D-glyceraldehyde 3-phosphate <-> 2 H(+) + 3-phospho-D-glycerate + NADPH  (intracellular)
   Genes: LDBND_1061
   KEGG R01058

3. ATP:D-fructose-6-phosphate 1-phosphotransferase (MNXR39694_i), EC 2.7.1.11
   H(+) + D-fructofuranose 1,6-bisphosphate(4-) + ADP <-> ATP + beta-D-fructofuranose 6-phosphate(2-)  (intracellular)
   Genes: LDBND_0760 or LDBND_1662
   KEGG R00756, R04779

4. alpha-D-Glucose 6-phosphate ketol-isomerase (MNXR35757_i), EC 5.3.1.9
   beta-D-fructofuranose 6-phosphate(2-) <-> alpha-D-glucose 6-phosphate(2-)  (intracellular)
   Genes: LDBND_0622
   KEGG R02740

5. alpha-D-Glucose 6-phosphate ketol-isomerase (MNXR6501_i), EC 5.1.3.15, 5.3.1.9
   alpha-D-glucose 6-phosphate(2-) <-> beta-D-glucose 6-phosphate(2-)  (intracellular)
   Genes: LDBND_0622
   KEGG R02739

6. D-glucose-6-phosphate:NADP+ 1-oxidoreductase (MNXR2456_i), EC 1.1.1.49
   H(+) + 6-O-phosphono-D-glucono-1,5-lactone + NADPH <-> NADP(+) + beta-D-glucose 6-phosphate(2-)  (intracellular)
   Genes: LDBND_1519
   KEGG R00835, R02736

7. 6-phospho-D-gluconate:NADP+ 2-oxidoreductase (decarboxylating) (MNXR2793_i), EC 1.1.1.-, 1.1.1.44
   CO(2) + D-ribulose 5-phosphate(2-) + NADPH <-> 6-phosphonatooxy-D-gluconate + NADP(+)  (intracellular)
   Genes: LDBND_2050
   KEGG R01528

8. 6-Phospho-D-glucono-1,5-lactone lactonohydrolase (MNXR4190_i), EC 3.1.1.31
   H2O + 6-O-phosphono-D-glucono-1,5-lactone <-> H(+) + 6-phosphonatooxy-D-gluconate  (intracellular)
   Genes: LDBND_0531
   KEGG R02035

9. D-Fructose-1,6-bisphosphate 1-phosphohydrolase (MNXR39683_i), EC 3.1.3.11
   H2O + D-fructofuranose 1,6-bisphosphate(4-) <-> beta-D-fructofuranose 6-phosphate(2-) + phosphate  (intracellular)
   Genes: LDBND_0760 or LDBND_1662
   KEGG R00762, R04780

10. ADP:D-fructose-6-phosphate 1-phosphotransferase (MNXR39702_i), EC 2.7.1.146
   H(+) + AMP + D-fructofuranose 1,6-bisphosphate(4-) <-> ADP + beta-D-fructofuranose 6-phosphate(2-)  (intracellular)
   Genes: LDBND_0760 or LDBND_1662
   KEGG R05805, R09084

11. R02750 (MNXR34453_i), EC 2.7.1.15
   H(+) + 2-deoxy-D-ribofuranose 5-phosphate(2-) + ADP <-> ATP + Deoxyribose  (intracellular)
   Genes: LDBND_0472 or LDBND_1592
   KEGG R02750

12. ATP:D-ribose-5-phosphate diphosphotransferase (MNXR55861_i), EC 2.7.6.1
   H(+) + AMP + 5-phosphoribosyl diphosphate <-> ATP + D-ribose 5-phosphate  (intracellular)
   Genes: LDBND_0152 or LDBND_0298
   KEGG R01049

13. ATP:D-ribose 5-phosphotransferase (MNXR57089_i), EC 2.7.1.15
   H(+) + ADP + D-ribose 5-phosphate <-> ATP + beta-D-ribose  (intracellular)
   Genes: LDBND_0472 or LDBND_1592
   KEGG R01051

14. D-ribose-5-phosphate aldose-ketose-isomerase (MNXR55894_i), EC 5.3.1.20, 5.3.1.6
   D-ribulose 5-phosphate(2-) <-> D-ribose 5-phosphate  (intracellular)
   Genes: LDBND_0474 or LDBND_1556
   KEGG R01056

15. D-Ribose 1,5-phosphomutase (MNXR55844_i), EC 5.4.2.2, 5.4.2.7
   alpha-D-ribose 1-phosphate(2-) <-> D-ribose 5-phosphate  (intracellular)
   Genes: LDBND_1663
   KEGG R01057

16. D-Ribulose-5-phosphate 3-epimerase (MNXR4653_i), EC 5.1.3.1
   D-xylulose 5-phosphate(2-) <-> D-ribulose 5-phosphate(2-)  (intracellular)
   Genes: LDBND_0473
   KEGG R01529